# Cardiolipin Biosynthesis CL(13:0/i-13:0/i-14:0/24:0) (SMP0197251)

Organism: Homo sapiens
Category: Metabolite Pathway / Metabolic

## Summary
Cardiolipin (CL) is an important component of the inner mitochondrial membrane where it constitutes about 20% of the total lipid composition. It is essential for the optimal function of numerous enzymes that are involved in mitochondrial energy metabolism (Wikipedia). Cardiolipin biosynthesis occurs mainly in the mitochondria, but there also exists an alternative synthesis route for CDP-diacylglycerol that takes place in the endoplasmic reticulum. This second route may supplement this pathway. All membrane-localized enzymes are coloured dark green in the image. First, dihydroxyacetone phosphate (or glycerone phosphate) from glycolysis is used by the cytosolic enzyme glycerol-3-phosphate dehydrogenase [NAD(+)] to synthesize sn-glycerol 3-phosphate. Second, the mitochondrial outer membrane enzyme glycerol-3-phosphate acyltransferase esterifies an acyl-group to the sn-1 position of sn-glycerol 3-phosphate to form 1-acyl-sn-glycerol 3-phosphate (lysophosphatidic acid or LPA). Third, the enzyme 1-acyl-sn-glycerol-3-phosphate acyltransferase converts LPA into phosphatidic acid (PA or 1,2-diacyl-sn-glycerol 3-phosphate) by esterifying an acyl-group to the sn-2 position of the glycerol backbone. PA is then transferred to the inner mitochondrial membrane to continue cardiolipin synthesis. Fourth, magnesium-dependent phosphatidate cytidylyltransferase catalyzes the conversion of PA into CDP-diacylglycerol. Fifth, CDP-diacylglycerol--glycerol-3-phosphate 3-phosphatidyltransferase synthesizes phosphatidylglycerophosphate (PGP). Sixth, phosphatidylglycerophosphatase and protein-tyrosine phosphatase dephosphorylates PGP to form phosphatidylglycerol (PG). Last, cardiolipin synthase catalyzes the synthesis of cardiolipin by transferring a phosphatidyl group from a second CDP-diacylglycerol to PG. It requires a divalent metal cation cofactor.

## Proteins
Glycerol-3-phosphate dehydrogenase [NAD(+)], cytoplasmic (GPD1, P21695); 1-Acyl-sn-glycerol-3-phosphate acyltransferase epsilon (AGPAT5, Q9NUQ2); Phosphatidate cytidylyltransferase 2 (CDS2, O95674); CDP-diacylglycerol--glycerol-3-phosphate 3-phosphatidyltransferase, mitochondrial (PGS1, Q32NB8); Phosphatidylglycerophosphatase and protein-tyrosine phosphatase 1 (PTPMT1, Q8WUK0); Cardiolipin synthase (CRLS1, Q9UJA2); Glycerol-3-phosphate acyltransferase

## Genes in the diagram
GPAM

## Metabolites
Coenzyme A; Cytidine monophosphate; Cytidine triphosphate; Dihydroxyacetone phosphate; Glycerol 3-phosphate; Hydrogen Ion; Isotridecanoyl-CoA; NAD; NADH; PG(16:0/16:0); Phosphate; Pyrophosphate; Tridecanoyl-CoA; Water

## Reactions among these elements
1. Dihydroxyacetone phosphate + NADH => Glycerol 3-phosphate + NAD; catalysed by Glycerol-3-phosphate dehydrogenase [NAD(+)], cytoplasmic (GPD1)

## References
PMID 16678169, PMID 21173190, PMID 22409430, PMID 16460752, PMID 24549054, PMID 7772607, PMID 14702039, PMID 17974005